Coproplasma_stercoravium_corn_gapFilled_adapted (ParkinsonLab/Chicken_microbiome): L-tryptophan degradation VI (via tryptamine)
Organism: an organism or community that the file does not name
18 reactions and 1 gene.

reaction | equation | compartment | EC | gene rule | PMID
rxn01564_c0: Tryptamine:oxygen oxidoreductase(deaminating)(flavin-containing) | H2O + O2 + Tryptamine => H2O2 + NH3 + Indoleacetaldehyde | cytosol | 1.4.3.21, 1.4.3.4, 1.4.3.9 | k141_1732_3162_2092 | -
rxn01715_c0: Tyramine:oxygen oxidoreductase(deaminating)(flavin-containing) | H2O + O2 + Tyramine => H2O2 + NH3 + 4-Hydroxyphenylacetaldehyde | cytosol | 1.4.3.21, 1.4.3.4, 1.4.3.9 | k141_1732_3162_2092 | -
rxn01833_c0: Aminoacetone:oxygen oxidoreductase(deaminating)(flavin-containing) | H2O + O2 + Aminoacetone => H2O2 + NH3 + 2-Oxopropanal | cytosol | 1.4.3.21, 1.4.3.4, 1.4.3.9 | k141_1732_3162_2092 | -
rxn01836_c0: 4-[(1R)-2-Amino-1-hydroxyethyl]-1,2-benzenediol:oxygen oxidoreductase(deaminating)(flavin-containing) | H2O + O2 + Arterenol => H2O2 + NH3 + 3,4-Dihydroxymandelaldehyde | cytosol | 1.4.3.21, 1.4.3.4, 1.4.3.9 | k141_1732_3162_2092 | -
rxn01903_c0: Phenethylamine:oxygen oxidoreductase (deaminating) | H2O + O2 + Phenethylamine => H2O2 + NH3 + alpha-Tolualdehyde | cytosol | 1.4.3.21, 1.4.3.4, 1.4.3.9 | k141_1732_3162_2092 | -
rxn02081_c0: 5-Hydroxytryptamine:oxygen oxidoreductase(deaminating)(flavin-containing) | H2O + O2 + Serotonin => H2O2 + NH3 + 5-Hydroxyindoleacetaldehyde | cytosol | 1.4.3.21, 1.4.3.4, 1.4.3.9 | k141_1732_3162_2092 | -
rxn02087_c0: 4-[(1R)-1-Hydroxy-2-(methylamino)ethyl]-1,2-benzenediol:oxygen oxidoreductase(deaminating)(flavin-containing) | H2O + O2 + L-Adrenaline => H2O2 + 3,4-Dihydroxymandelaldehyde + Methanamine | cytosol | 1.4.3.21, 1.4.3.4, 1.4.3.9 | k141_1732_3162_2092 | -
rxn02826_c0: N-Acetylputrescine:oxygen oxidoreductase(deaminating)(flavin-containing) | H2O + O2 + N-Acetylputrescine => H2O2 + NH3 + N4-Acetylaminobutanal | cytosol | 1.4.3.21, 1.4.3.4, 1.4.3.9 | k141_1732_3162_2092 | -
rxn02993_c0: 4-(2-Aminoethyl)-1,2-benzenediol:oxygen oxidoreductase(deaminating)(flavin-containing) | H2O + O2 + Dopamine => H2O2 + NH3 + Protocatechuatealdehyde | cytosol | 1.4.3.21, 1.4.3.4, 1.4.3.9 | k141_1732_3162_2092 | -
rxn03195_c0: N-Methylhistamine:oxygen oxidoreductase (deaminating) (copper-containing) | H2O + O2 + 3-Methylhistamine => H2O2 + NH3 + Methylimidazoleacetaldehyde | cytosol | 1.4.3.21, 1.4.3.4, 1.4.3.9 | k141_1732_3162_2092 | -
rxn03342_c0: 3-Methoxytyramine:oxygen oxidoreductase (deaminating) (copper-containing) | H2O + O2 + 3-Methoxytyramine => H2O2 + NH3 + 3-Methoxy-4-hydroxyphenylacetaldehyde | cytosol | 1.4.3.21, 1.4.3.4, 1.4.3.9 | k141_1732_3162_2092 | -
rxn03345_c0: L-Normetanephrine:oxygen oxidoreductase (deaminating) (copper-containing) | H2O + O2 + L-Normetanephrine => H2O2 + NH3 + 3-Methoxy-4-hydroxyphenylglycolaldehyde | cytosol | 1.4.3.21, 1.4.3.4, 1.4.3.9 | k141_1732_3162_2092 | -
rxn03346_c0: L-Metanephrine:oxygen oxidoreductase (deaminating) (flavin-containing) | H2O + O2 + L-Metanephrine => H2O2 + Methanamine + 3-Methoxy-4-hydroxyphenylglycolaldehyde | cytosol | 1.4.3.21, 1.4.3.4, 1.4.3.9 | k141_1732_3162_2092 | -
rxn03358_c0: 3-Hydroxykynurenamine:oxygen oxidoreductase(deaminating)(flavin-containing) | O2 + 3-Hydroxykynurenamine => H2O2 + NH3 + Quinoline-4,8-diol | cytosol | 1.4.3.21, 1.4.3.4, 1.4.3.9 | k141_1732_3162_2092 | -
rxn03359_c0: 5-Hydroxykynurenamine:oxygen oxidoreductase(deaminating)(flavin-containing) | O2 + 5-Hydroxykynurenamine => H2O2 + NH3 + Quinoline-4,6-diol | cytosol | 1.4.3.21, 1.4.3.4, 1.4.3.9 | k141_1732_3162_2092 | -
rxn11875_c0: didemethylcitalopram:oxygen oxidoreductase(deaminating)(flavin-containing) | H2O + O2 + Didemethylcitalopram => H2O2 + NH3 + Citalopram aldehyde | cytosol | 1.4.3.21, 1.4.3.4, 1.4.3.9 | k141_1732_3162_2092 | -
rxn12038_c0: Citalopram:oxygen oxidoreductase(deaminating)(flavin-containing) | H2O + O2 + Citalopram => H2O2 + Citalopram aldehyde + (CH3)2NH | cytosol | 1.4.3.21, 1.4.3.4, 1.4.3.9 | k141_1732_3162_2092 | -
rxn12039_c0: Demethylcitalopram:oxygen oxidoreductase(deaminating)(flavin-containing) | H2O + O2 + Demethylcitalopram => H2O2 + Methanamine + Citalopram aldehyde | cytosol | 1.4.3.21, 1.4.3.4, 1.4.3.9 | k141_1732_3162_2092 | -